174.80 (emmamglass/PATHGENN): Fatty acid elongation
Organism: Leptospira borgpetersenii
25 reactions and 14 genes.
The model file names no subsystems; reactions are grouped by the subsystem or pathway that their identifiers have in BiGG, VMH, KEGG or MetaCyc, so a group may be only a fragment of its pathway.
Identifiers like cbw:RR42_s3042 are KEGG genes, often of other species, which seem to stand in for this genome's matching genes.

- NADH + 3-Oxopalmitoyl-CoA + H+ ⇌ NAD + (S)-3-Hydroxyhexadecanoyl-CoA in the cytosol. 3-Hydroxyacyl-Coa Dehydrogenase (C16:0) (EC 1.1.1.211, 1.1.1.35), encoded by cbw:RR42_s3042 or vcp:H9L18_12175.
- (S)-3-Hydroxyhexadecanoyl-CoA ⇌ H2O + (2E)-Hexadecenoyl-CoA in the cytosol. Enoyl-Coa Hydratase (C16:0) (EC 4.2.1.17, 4.2.1.74), encoded by lbj:LBJ_0289 or lbj:LBJ_2508 or lwl:FHG68_12360 or lie:LIF_A2931.
- NADPH + H+ + (2E)-Hexadecenoyl-CoA ⇌ NADP + Palmitoyl-CoA in the cytosol. Hexadecanoyl-Coa:Nadp+ Trans-2-Oxidoreductase; (EC 1.3.1.38, 1.3.1.8), encoded by luo:HHL09_11985 or mict:FIU95_11750.
- H2O + Palmitoyl-CoA → CoA + H+ + Palmitate in the cytosol. Palmitoyl-Coa Deacylase (EC 3.1.2.2, 3.1.2.22), encoded by hhy:Halhy_3688.
- 3-Oxodecanoyl-CoA + NADH + H+ ⇌ (S)-Hydroxydecanoyl-CoA + NAD in the cytosol. 3-Hydroxyacyl-Coa Dehydrogenase (C10:0) (EC 1.1.1.211, 1.1.1.35), encoded by cbw:RR42_s3042 or vcp:H9L18_12175.
- (S)-Hydroxydecanoyl-CoA ⇌ H2O + (2E)-Decenoyl-CoA in the cytosol. Enoyl-Coa Hydratase (C10:0) (EC 4.2.1.17, 4.2.1.74), encoded by lbj:LBJ_0289 or lbj:LBJ_2508 or lwl:FHG68_12360 or lie:LIF_A2931.
- NADPH + H+ + (2E)-Decenoyl-CoA ⇌ NADP + Decanoyl-CoA in the cytosol. Trans-Dec-2-Enoyl-Coa Reductase (EC 1.3.1.38, 1.3.1.8), encoded by luo:HHL09_11985 or mict:FIU95_11750.
- CoA + 3-Oxododecanoyl-CoA ⇌ Acetyl-CoA + Decanoyl-CoA in the cytosol. 3-ketoacyl-CoA thiolase (EC 2.3.1.16), encoded by lbj:LBJ_1020.
- Acetyl-CoA + Butyryl-CoA ⇌ CoA + 3-Oxohexanoyl-CoA in the cytosol. Acetyl-Coa C-Acyltransferase, Putative / 3-Ketoacyl-Coa Thiolase, Putative (EC 2.3.1.16, 2.3.1.9), encoded by lbj:LBJ_2862 or lbl:LBL_2507 or lbj:LBJ_2901 or lbj:LBJ_1020 or lbj:LBJ_0552.
- 3-Oxohexanoyl-CoA + NADH + H+ ⇌ (S)-Hydroxyhexanoyl-CoA + NAD in the cytosol. 3-Hydroxyacyl-Coa Dehydrogenase (C6:0) (EC 1.1.1.211, 1.1.1.35), encoded by cbw:RR42_s3042 or vcp:H9L18_12175.
- (S)-Hydroxyhexanoyl-CoA ⇌ H2O + (2E)-Hexenoyl-CoA in the cytosol. Enoyl-Coa Hydratase (C6:0) (EC 4.2.1.-, 4.2.1.17, 4.2.1.74), encoded by lbj:LBJ_0289 or lbj:LBJ_2508 or lwl:FHG68_12360 or lie:LIF_A2931.
- NADPH + H+ + (2E)-Hexenoyl-CoA ⇌ NADP + Hexanoyl-CoA in the cytosol. Trans-Hex-2-Enoyl-Coa Reductase (EC 1.3.1.38, 1.3.1.8), encoded by luo:HHL09_11985 or mict:FIU95_11750.
- Acetyl-CoA + Hexanoyl-CoA ⇌ CoA + 3-Oxooctanoyl-CoA in the cytosol. Acetyl-Coa C-Acyltransferase, Putative / 3-Ketoacyl-Coa Thiolase, Putative (EC 2.3.1.16), encoded by lbj:LBJ_1020.
- 3-Oxooctanoyl-CoA + NADH + H+ ⇌ (S)-Hydroxyoctanoyl-CoA + NAD in the cytosol. 3-Hydroxyacyl-Coa Dehydrogenase (C8:0) (EC 1.1.1.211, 1.1.1.35), encoded by cbw:RR42_s3042 or vcp:H9L18_12175.
- (S)-Hydroxyoctanoyl-CoA ⇌ H2O + (2E)-Octenoyl-CoA in the cytosol. Enoyl-Coa Hydratase (C8:0) (EC 4.2.1.17, 4.2.1.74), encoded by lbj:LBJ_0289 or lbj:LBJ_2508 or lwl:FHG68_12360 or lie:LIF_A2931.
- NADPH + H+ + (2E)-Octenoyl-CoA ⇌ NADP + Octanoyl-CoA in the cytosol. Trans-Oct-2-Enoyl-Coa Reductase (EC 1.3.1.38, 1.3.1.8), encoded by luo:HHL09_11985 or mict:FIU95_11750.
- CoA + 3-Oxodecanoyl-CoA ⇌ Acetyl-CoA + Octanoyl-CoA in the cytosol. 3-ketoacyl-CoA thiolase (EC 2.3.1.16), encoded by lbj:LBJ_1020.
- CoA + 3-Oxopalmitoyl-CoA ⇌ Acetyl-CoA + Myristoyl-CoA in the cytosol. 3-ketoacyl-CoA thiolase (EC 2.3.1.155, 2.3.1.16), encoded by lbj:LBJ_1020.
- CoA + 3-Oxotetradecanoyl-CoA ⇌ Acetyl-CoA + Lauroyl-CoA in the cytosol. 3-ketoacyl-CoA thiolase (EC 2.3.1.16), encoded by lbj:LBJ_1020.
- NADP + Lauroyl-CoA ⇌ NADPH + H+ + (2E)-Dodecenoyl-CoA in the cytosol. NADPH-dependent trans-2-enoyl-CoA reductase (EC 1.3.1.38, 1.3.1.8), encoded by luo:HHL09_11985 or mict:FIU95_11750.
- (S)-3-Hydroxydodecanoyl-CoA ⇌ H2O + (2E)-Dodecenoyl-CoA in the cytosol. Enoyl-Coa Hydratase (C12:0) (EC 4.2.1.17, 4.2.1.74), encoded by lbj:LBJ_0289 or lbj:LBJ_2508 or lwl:FHG68_12360 or lie:LIF_A2931.
- NADPH + H+ + (2E)-Tetradecenoyl-CoA ⇌ NADP + Myristoyl-CoA in the cytosol. Trans-Tetradec-2-Enoyl-Coa Reductase (EC 1.3.1.38, 1.3.1.8), encoded by luo:HHL09_11985 or mict:FIU95_11750.
- 3-Oxododecanoyl-CoA + NADH + H+ ⇌ (S)-3-Hydroxydodecanoyl-CoA + NAD in the cytosol. 3-Hydroxyacyl-Coa Dehydrogenase (C12:0) (EC 1.1.1.211, 1.1.1.35), encoded by cbw:RR42_s3042 or vcp:H9L18_12175.
- 3-Oxotetradecanoyl-CoA + NADH + H+ ⇌ (S)-3-Hydroxytetradecanoyl-CoA + NAD in the cytosol. 3-Hydroxyacyl-Coa Dehydrogenase (C14:0) (EC 1.1.1.211, 1.1.1.35), encoded by cbw:RR42_s3042 or vcp:H9L18_12175.
- (S)-3-Hydroxytetradecanoyl-CoA ⇌ H2O + (2E)-Tetradecenoyl-CoA in the cytosol. Enoyl-Coa Hydratase (C14:0) (EC 4.2.1.17, 4.2.1.74), encoded by lbj:LBJ_0289 or lbj:LBJ_2508 or lwl:FHG68_12360 or lie:LIF_A2931.

Genes: cbw:RR42_s3042, vcp:H9L18_12175, lbj:LBJ_2862, lbl:LBL_2507, lbj:LBJ_2901, lbj:LBJ_1020, lbj:LBJ_0552, hhy:Halhy_3688, lbj:LBJ_0289, lbj:LBJ_2508, lwl:FHG68_12360, lie:LIF_A2931, luo:HHL09_11985, mict:FIU95_11750